Isoflavonoid biosynthesis in Bacillus anthracis str. Sterne
Subsystem of Path2Models BMID000000140250, a genome-scale metabolic model of Bacillus anthracis str. Sterne. It holds 2 reactions and 1 gene.
The model assigns no subsystems; reactions are grouped by the KEGG pathway of their KEGG reaction, so a group may be only a fragment of its pathway. Arrows are two-way because the pipeline did not curate directions.

1. vestitone:NADP+ oxidoreductase (MNXR56669_i), EC 1.3.1.45
   H(+) + 2'-Hydroformononetin + NADPH <-> vestitone + NADP(+)  (intracellular)
   Genes: BAS2836
   KEGG R06562

2. (+)-sophorol:NADP+ oxidoreductase (MNXR60500_i), EC 1.3.1.45
   H(+) + H(+) + NADPH + 2'-hydroxypseudobaptigenin <-> NADP(+) + (+)-Sophorol  (intracellular)
   Genes: BAS2836
   KEGG R07747